A KEGG organism pathway
Organism: Nostoc sp. UHCC 0870 (Prokaryotes > Bacteria > Cyanobacteriota > Nostoc)
Genes are placed on KEGG's reference pathway by orthology. The organism may not use every step.
Only part of this genome's gene assignments is listed here.

[Reaction sequence 1 (genes listed for only part of it)]
1. IMP => N6-(1,2-Dicarboxyethyl)-AMP. Reaction R01135.
2. N6-(1,2-Dicarboxyethyl)-AMP => AMP. N6-(1,2-Dicarboxyethyl)-AMP <=> Fumarate + AMP (R01083, EC 4.3.2.2). Catalysed by adenylosuccinate lyase: purB (L6494_10210).
3. AMP <=> ADP. Reaction R00127 or R00333.
4. ADP <=> ATP. ATP + NDP <=> ADP + Nucleoside triphosphate (R00331, EC 2.7.4.6). Catalysed by nucleoside-diphosphate kinase: ndk (L6494_21990).

[Reaction sequence 2 (genes listed for only part of it)]
1. ADP => dADP. Reaction R02017.
2. dADP <=> dATP. ATP + dADP <=> ADP + dATP (R01137, EC 2.7.4.6). Catalysed by nucleoside-diphosphate kinase: ndk.
3. New starting compound: GDP => dGDP. Reaction R02019.
4. dGDP <=> dGTP. ATP + dGDP <=> ADP + dGTP (R01857, EC 2.7.4.6). Catalysed by nucleoside-diphosphate kinase: ndk.
5. New starting compound: CDP => dCDP. Reaction R02024.
6. dCDP <=> dCTP. ATP + dCDP <=> ADP + dCTP (R02326, EC 2.7.4.6). Catalysed by nucleoside-diphosphate kinase: ndk.
7. New starting compound: UDP <=> dUDP. Reaction R02018.
8. dUDP <=> dUTP. ATP + dUDP <=> ADP + dUTP (R02331, EC 2.7.4.6). Catalysed by nucleoside-diphosphate kinase: ndk.

[Reaction sequence 3 (genes listed for only part of it)]
1. UDP <=> dUDP. Reaction R02018.
2. dUDP <=> dUTP. Reaction R02331 (ndk), as in step 8 of reaction sequence 2.
3. dUTP => dUMP. Reaction R02100.
4. dUMP => dTMP. 5,10-Methylenetetrahydrofolate + dUMP + NADPH + H+ <=> Tetrahydrofolate + dTMP + NADP+ (R06613, EC 2.1.1.148). Catalysed by thymidylate synthase (FAD): thyX (L6494_26700).
5. dTMP => dTDP. ATP + dTMP <=> ADP + dTDP (R02094, EC 2.7.4.9). Catalysed by dTMP kinase: tmk (L6494_00215).
6. dTDP <=> dTTP. ATP + dTDP <=> ADP + dTTP (R02093, EC 2.7.4.6). Catalysed by nucleoside-diphosphate kinase: ndk.

[Reaction sequence 4 (genes listed for only part of it)]
1. IMP => Xanthosine 5'-phosphate. Reaction R01130.
2. Xanthosine 5'-phosphate => GMP. ATP + Xanthosine 5'-phosphate + Ammonia <=> AMP + Diphosphate + GMP (R01230, EC 6.3.5.2). Catalysed by GMP synthase (glutamine-hydrolysing): guaA (L6494_25230). Alternatively: ATP + Xanthosine 5'-phosphate + L-Glutamine + H2O <=> AMP + Diphosphate + GMP + L-Glutamate (R01231, EC 6.3.5.2). Catalysed by GMP synthase (glutamine-hydrolysing): guaA.
3. GMP <=> GDP. Reaction R00332.
4. GDP <=> GTP. ATP + GDP <=> ADP + GTP (R00330, EC 2.7.4.6). Catalysed by nucleoside-diphosphate kinase: ndk.

[Reaction sequence 5 (genes listed for only part of it)]
1. UMP <=> UDP. ATP + UMP <=> ADP + UDP (R00158, EC 2.7.4.22). Catalysed by uridylate kinase: pyrH (L6494_09575).
2. UDP <=> UTP. ATP + UDP <=> ADP + UTP (R00156, EC 2.7.4.6). Catalysed by nucleoside-diphosphate kinase: ndk.
3. UTP => CTP. Reaction R00571 or R00573.
4. CTP <=> CDP. ATP + CDP <=> ADP + CTP (R00570, EC 2.7.4.6). Catalysed by nucleoside-diphosphate kinase: ndk.

[Further reactions]
IMP => Inosine. IMP + H2O <=> Inosine + Orthophosphate (R01126, EC 3.1.3.5). Catalysed by 5'/3'-nucleotidase: surE (L6494_01725), surE (L6494_02085).
AMP => Adenosine. AMP + H2O <=> Adenosine + Orthophosphate (R00183, EC 3.1.3.5). Catalysed by 5'/3'-nucleotidase: surE.
GMP => Guanosine. GMP + H2O <=> Guanosine + Orthophosphate (R01227, EC 3.1.3.5). Catalysed by 5'/3'-nucleotidase: surE.
dGMP => Deoxyguanosine. dGMP + H2O <=> Deoxyguanosine + Orthophosphate (R01968, EC 3.1.3.5). Catalysed by 5'/3'-nucleotidase: surE.
Cytosine => Uracil. Cytosine + H2O <=> Uracil + Ammonia (R00974, EC 3.5.4.1). Catalysed by cytosine/creatinine deaminase: L6494_00560.
Uracil => UMP. UMP + Diphosphate <=> Uracil + 5-Phospho-alpha-D-ribose 1-diphosphate (R00966, EC 2.4.2.9). Catalysed by uracil phosphoribosyltransferase: upp (L6494_26520); pyrimidine operon attenuation protein / uracil phosphoribosyltransferase: pyrR (L6494_03500).
UMP => Uridine. UMP + H2O <=> Uridine + Orthophosphate (R00963, EC 3.1.3.5). Catalysed by 5'/3'-nucleotidase: surE.
CMP => Cytidine. CMP + H2O <=> Cytidine + Orthophosphate (R00511, EC 3.1.3.5). Catalysed by 5'/3'-nucleotidase: surE.
dUMP => dUDP. ATP + dUMP <=> ADP + dUDP (R02098, EC 2.7.4.9). Catalysed by dTMP kinase: tmk.
dUMP => Deoxyuridine. dUMP + H2O <=> Deoxyuridine + Orthophosphate (R02102, EC 3.1.3.5). Catalysed by 5'/3'-nucleotidase: surE.
dCMP => Deoxycytidine. dCMP + H2O <=> Deoxycytidine + Orthophosphate (R01664, EC 3.1.3.5). Catalysed by 5'/3'-nucleotidase: surE.
dCTP => dUTP. dCTP + H2O <=> dUTP + Ammonia (R02325, EC 3.5.4.13). Catalysed by dCTP deaminase: dcd (L6494_12820).
dTMP => Thymidine. dTMP + H2O <=> Thymidine + Orthophosphate (R01569, EC 3.1.3.5). Catalysed by 5'/3'-nucleotidase: surE.
Xanthosine 5'-phosphate => Xanthosine. Xanthosine 5'-phosphate + H2O <=> Xanthosine + Orthophosphate (R02719, EC 3.1.3.5). Catalysed by 5'/3'-nucleotidase: surE.
ATP => dATP. dATP + Thioredoxin disulfide + H2O <=> ATP + Thioredoxin (R02014, EC 1.17.4.2). Catalysed by ribonucleotide reductase, class II: nrdJ (L6494_26200).
GTP => dGTP. dGTP + Thioredoxin disulfide + H2O <=> GTP + Thioredoxin (R02020, EC 1.17.4.2). Catalysed by ribonucleotide reductase, class II: nrdJ.
UTP => dUTP. dUTP + Thioredoxin disulfide + H2O <=> UTP + Thioredoxin (R02023, EC 1.17.4.2). Catalysed by ribonucleotide reductase, class II: nrdJ.
CTP => dCTP. dCTP + Thioredoxin disulfide + H2O <=> CTP + Thioredoxin (R02022, EC 1.17.4.2). Catalysed by ribonucleotide reductase, class II: nrdJ.
XTP => Xanthosine 5'-phosphate. XTP + H2O <=> Xanthosine 5'-phosphate + Diphosphate (R02720, EC 3.6.1.66). Catalysed by XTP/dITP diphosphohydrolase: rdgB (L6494_22570).
dIDP <=> dITP. ATP + dIDP <=> ADP + dITP (R03530, EC 2.7.4.6). Catalysed by nucleoside-diphosphate kinase: ndk.
dITP => 2'-Deoxyinosine 5'-phosphate. dITP + H2O <=> 2'-Deoxyinosine 5'-phosphate + Diphosphate (R03531, EC 3.6.1.66). Catalysed by XTP/dITP diphosphohydrolase: rdgB.
2'-Deoxyinosine 5'-phosphate => Deoxyinosine. 2'-Deoxyinosine 5'-phosphate + H2O <=> Deoxyinosine + Orthophosphate (R12958, EC 3.1.3.5). Catalysed by 5'/3'-nucleotidase: surE.
IDP <=> ITP. ATP + IDP <=> ADP + ITP (R00722, EC 2.7.4.6). Catalysed by nucleoside-diphosphate kinase: ndk.
dAMP => Deoxyadenosine. dAMP + H2O <=> Deoxyadenosine + Orthophosphate (R02088, EC 3.1.3.5). Catalysed by 5'/3'-nucleotidase: surE.

The pathway described above: Nucleotide metabolism - Nostoc sp. UHCC 0870
KEGG pathway nosc01232
Class: Pathway map

[Modules complete in this genome]
Adenine ribonucleotide biosynthesis, IMP => ADP,ATP (M00049)
